Zeatin biosynthesis in Haemophilus somnus (strain 129Pt)
Subsystem of Path2Models BMID000000140223, a genome-scale metabolic model of Haemophilus somnus (strain 129Pt). It holds 1 reaction and 1 gene.
The model assigns no subsystems; reactions are grouped by the KEGG pathway of their KEGG reaction, so a group may be only a fragment of its pathway. Arrows are two-way because the pipeline did not curate directions.

1. delta2-isopentenyl-diphosphate:tRNA isopentenyltransferase (MNXR59223_i), EC 2.5.1.75, 2.5.1.8
   Dimethylallyl diphosphate + polynucleotide ⇌ diphosphate(3-) + tRNA containing 6-isopentenyladenosine  (intracellular)
   Genes: HS_1084